Path2Models BMID000000142291: Starch and sucrose metabolism
Organism: Chlamydophila psittaci (strain RD1)
8 reactions and 7 genes.
The model assigns no subsystems; reactions are grouped by the KEGG pathway of their KEGG reaction, so a group may be only a fragment of its pathway. Arrows are two-way because the pipeline did not curate directions.

1. alpha-D-Glucose 6-phosphate ketol-isomerase, EC 5.3.1.9
   beta-D-fructofuranose 6-phosphate(2-) <=> alpha-D-glucose 6-phosphate(2-)  (intracellular)
   Genes: Cpsi_7201

2. ATP:alpha-D-glucose-1-phosphate adenylyltransferase, EC 2.7.7.27
   H(+) + ATP + alpha-D-glucose 1-phosphate(2-) <=> diphosphate(3-) + ADP-D-glucose  (intracellular)
   Genes: Cpsi_1461

3. ADP-glucose:1,4-alpha-D-glucan 4-alpha-D-glucosyltransferase, EC 2.4.1.21
   linear maltodextrin + ADP <=> ADP-D-glucose + linear maltodextrin  (intracellular)
   Genes: Cpsi_8061

4. 1,4-alpha-D-Glucan:1,4-alpha-D-glucan 6-alpha-D-(1,4-alpha-D-glucano)-transferase, EC 2.4.1.18
   linear maltodextrin <=> starch  (intracellular)
   Genes: Cpsi_2781

5. 1,4-alpha-D-Glucan:orthophosphate alpha-D-glucosyltransferase, EC 2.4.1.1
   linear maltodextrin + alpha-D-glucose 1-phosphate(2-) <=> starch + phosphate  (intracellular)
   Genes: Cpsi_4671

6. R09995
   alpha,alpha-trehalose <=> starch  (intracellular)
   Genes: Cpsi_4001

7. 1,4-alpha-D-Glucan:1,4-alpha-D-glucan 4-alpha-D-glycosyltransferase, EC 2.4.1.25
   maltose <=> D-glucopyranose + linear maltodextrin  (intracellular)
   Genes: Cpsi_4481

8. maltose glucohydrolase, EC 3.2.1.20
   maltose + H2O <=> 2 alpha-D-glucose  (intracellular)
   Genes: Cpsi_4481

Genes: Cpsi_7201, Cpsi_1461, Cpsi_2781, Cpsi_4671, Cpsi_4481, Cpsi_8061, Cpsi_4001